One subsystem of Path2Models BMID000000141843, a genome-scale metabolic model of Clostridium botulinum (strain Loch Maree / Type A3): 20 reactions and 22 genes.
The model assigns no subsystems; reactions are grouped by the KEGG pathway of their KEGG reaction, so a group may be only a fragment of its pathway. Arrows are two-way because the pipeline did not curate directions.

1. isocitrate hydro-lyase (cis-aconitate-forming), EC 4.2.1.3
   H2O + cis-aconitate(3-) <=> isocitrate(3-)  (intracellular)
   Genes: CLK_3620

2. citrate hydro-lyase (cis-aconitate-forming), EC 4.2.1.3, 4.2.1.4
   H2O + cis-aconitate(3-) <=> citrate  (intracellular)
   Genes: CLK_3620 or MetaCyc_GH05_468_MONOMER

3. acetyl-CoA:oxaloacetate C-acetyltransferase (thioester-hydrolysing), EC 2.3.3.1, 2.3.3.3, 4.1.3.7
   H2O + acetyl-CoA(4-) + oxaloacetate <=> H(+) + CoA + citrate  (intracellular)

4. Acetyl-CoA:acetyl-CoA C-acetyltransferase, EC 2.3.1.16, 2.3.1.9
   CoA + acetoacetyl-CoA(4-) <=> 2 acetyl-CoA(4-)  (intracellular)
   Genes: CLK_2598

5. acetyl-CoA:glyoxylate C-acetyltransferase (thioester-hydrolysing, carboxymethyl-forming), EC 2.3.3.9, 4.1.3.2
   H2O + acetyl-CoA(4-) + glyoxylate <=> H(+) + CoA + (S)-malate  (intracellular)

6. (S)-malate:NAD+ oxidoreductase, EC 1.1.1.299, 1.1.1.37, 1.1.1.38
   H(+) + NADH(2-) + oxaloacetate <=> NAD(+) + (S)-malate  (intracellular)
   Genes: MetaCyc_GH05_1655_MONOMER

7. glycine synthase, EC 1.4.4.2, 1.8.1.4, 2.1.2.10
   glycine + (6S)-5,6,7,8-tetrahydrofolate + NAD(+) <=> NADH(2-) + CO(2) + NH4(+) + (6R)-5,10-methylenetetrahydrofolate  (intracellular)
   Genes: CLK_0098 or CLK_0097 or MetaCyc_GH05_1755_MONOMER

8. Oxalate carboxy-lyase, EC 4.1.1.2
   H(+) + oxalate(2-) <=> CO(2) + formate  (intracellular)
   Genes: CLK_0281 or MetaCyc_GH05_943_MONOMER

9. Formate:NAD+ oxidoreductase, EC 1.2.1.2
   formate + NAD(+) <=> NADH(2-) + CO(2)  (intracellular)
   Genes: MetaCyc_GH05_1229_MONOMER

10. Glycolate:NAD+ oxidoreductase, EC 1.1.1.26, 1.1.1.29, 1.1.1.79
   H(+) + NADH(2-) + glyoxylate <=> glycolate + NAD(+)  (intracellular)
   Genes: CLK_0449

11. Glycolate:oxygen 2-oxidoreductase, EC 1.1.3.-, 1.1.3.15
   hydrogen peroxide + glyoxylate <=> glycolate + dioxygen  (intracellular)
   Genes: CLK_0449 or MetaCyc_GH05_1111_MONOMER

12. glycolate:NADP+ oxidoreductase, EC 1.1.1.26, 1.1.1.79
   H(+) + NADPH + glyoxylate <=> glycolate + NADP(+)  (intracellular)
   Genes: CLK_0449

13. glycolate:acceptor 2-oxidoreductase, EC 1.1.99.14
   AH2 + glyoxylate <=> glycolate + an oxidized electron acceptor  (intracellular)
   Genes: CLK_0449 or MetaCyc_GH05_1111_MONOMER

14. hydrogen-peroxide:hydrogen-peroxide oxidoreductase, EC 1.11.1.21, 1.11.1.6
   2 H2O + dioxygen <=> 2 hydrogen peroxide  (intracellular)
   Genes: CLK_2255 or MetaCyc_GH05_2905_MONOMER

15. 10-Formyltetrahydrofolate amidohydrolase, EC 3.5.1.10
   H2O + 10-formyltetrahydrofolate(2-) <=> H(+) + formate + (6S)-5,6,7,8-tetrahydrofolate  (intracellular)

16. 5,10-Methylenetetrahydrofolate:glycine hydroxymethyltransferase, EC 2.1.2.1
   (6R)-5,10-methylenetetrahydrofolate + H2O + glycine <=> L-serine + (6S)-5,6,7,8-tetrahydrofolate  (intracellular)
   Genes: CLK_1980 or CLK_0097 or MetaCyc_GH05_2632_MONOMER

17. L-Serine:glyoxylate aminotransferase, EC 2.6.1.45
   L-serine + glyoxylate <=> glycine + 3-hydroxypyruvate  (intracellular)
   Genes: CLK_1980

18. L-Glutamate:ammonia ligase (ADP-forming), EC 6.3.1.2
   H(+) + L-glutamine zwitterion + ADP + phosphate <=> NH4(+) + ATP + L-glutamate  (intracellular)
   Genes: CLK_3033 or CLK_2195 or MetaCyc_GH05_3679_MONOMER

19. 4-hydroxy-2-oxoglutarate glyoxylate-lyase (pyruvate-forming), EC 4.1.1.3, 4.1.2.14, 4.1.3.16
   pyruvate + glyoxylate <=> 4-hydroxy-2-oxoglutarate(2-)  (intracellular)
   Genes: CLK_3485

20. (3R)-3-Hydroxybutanoyl-CoA hydro-lyase, EC 1.1.1.36, 4.2.1.55
   H2O + crotonoyl-CoA(4-) <=> (R)-3-hydroxybutanoyl-CoA(4-)  (intracellular)
   Genes: CLK_2600 or MetaCyc_GH05_3254_MONOMER

Subsystem: Glyoxylate and dicarboxylate metabolism